Organism: Homo sapiens
Category: Metabolic

Steps:
1. NADH + Dihydroxyacetone phosphate + Hydrogen Ion => NAD + Glycerol 3-phosphate; catalyst: Glycerol-3-phosphate dehydrogenase [NAD(+)], cytoplasmic (GPD1)
2. Docosanoyl-CoA + Glycerol 3-phosphate => Coenzyme A + LPA(22:0/0:0); catalyst: Glycerol-3-phosphate acyltransferase 1, mitochondrial (GPAM)
3. Eicosanoyl-CoA + LPA(22:0/0:0) => Coenzyme A + PA(22:0/20:0); catalyst: 1-acyl-sn-glycerol-3-phosphate acyltransferase alpha (AGPAT1)
4. Water + PA(22:0/20:0) => DG(22:0/20:0/0:0) + Phosphate; catalyst: Phosphatidate phosphatase LPIN1 (LPIN1)
5. DG(22:0/20:0/0:0) + Osbondoyl-CoA => Coenzyme A + TG(22:0/20:0/22:5(4Z,7Z,10Z,13Z,16Z)); catalyst: Diacylglycerol O-acyltransferase 1 (DGAT1)

Linked pathways:
Glycolysis via Dihydroxyacetone phosphate

Proteins:
Glycerol-3-phosphate acyltransferase 1, mitochondrial (GPAM, Q9HCL2); Glycerol-3-phosphate dehydrogenase [NAD(+)], cytoplasmic (GPD1, P21695); 1-acyl-sn-glycerol-3-phosphate acyltransferase alpha (AGPAT1, Q99943); Diacylglycerol O-acyltransferase 1 (DGAT1, O75907); Phosphatidate phosphatase LPIN1 (LPIN1, Q14693)

Metabolites:
Coenzyme A; DG(22:0/20:0/0:0); Dihydroxyacetone phosphate; Docosanoyl-CoA; Eicosanoyl-CoA; Glycerol 3-phosphate; Hydrogen Ion; LPA(22:0/0:0); NAD; NADH; Osbondoyl-CoA; PA(22:0/20:0); Phosphate; TG(22:0/20:0/22:5(4Z,7Z,10Z,13Z,16Z)); Water

Description:
A triglyceride (TG, triacylglycerol, TAG, or triacylglyceride) is an ester derived from glycerol and three fatty acids. Triglycerides are the main constituents of body fat in humans and other animals, as well as vegetable fat. They are also present in the blood to enable the bidirectional transference of adipose fat and blood glucose from the liver, and are a major component of human skin oils. (Wikipedia) De novo biosynthesis of triglycerides is also known as the phosphatidic acid pathway, and it is mainly associated with the liver and adipose tissue. All membrane-localized enzymes are coloured dark green in the image. First, dihydroxyacetone phosphate (or glycerone phosphate) from glycolysis is used by the cytosolic enzyme glycerol-3-phosphate dehydrogenase [NAD(+)] to synthesize sn-glycerol 3-phosphate. Second, the mitochondrial outer membrane enzyme glycerol-3-phosphate acyltransferase esterifies an acyl-group to the sn-1 position of sn-glycerol 3-phosphate to form 1-acyl-sn-glycerol 3-phosphate (lysophosphatidic acid or LPA). The next three steps are localized to the endoplasmic reticulum membrane. The enzyme 1-acyl-sn-glycerol-3-phosphate acyltransferase converts LPA into phosphatidic acid (1,2-diacyl-sn-glycerol 3-phosphate) by esterifying an acyl-group to the sn-2 position of the glycerol backbone. Next, magnesium-dependent phosphatidate phosphatase catalyzes the conversion of phosphatidic acid into diacylglycerol. Last, the enzyme diacylglycerol O-acyltransferase synthesizes triacylglycerol from diacylglycerol and a fatty acyl-CoA.

References:
PMID 18238778, PMID 21873652, PMID 16214399, PMID 8944226, PMID 24549054, PMID 7772607, PMID 14702039, PMID 17974005

Pathway: De Novo Triacylglycerol Biosynthesis TG(22:0/20:0/22:5(4Z,7Z,10Z,13Z,16Z)) (SMP0019581, PW020456)